Organism: Bos taurus
Category: Metabolic
Propagated by homology from PW039206

Description
A triglyceride (TG, triacylglycerol, TAG, or triacylglyceride) is an ester derived from glycerol and three fatty acids. Triglycerides are the main constituents of body fat in humans and other animals, as well as vegetable fat. They are also present in the blood to enable the bidirectional transference of adipose fat and blood glucose from the liver, and are a major component of human skin oils. (Wikipedia) De novo biosynthesis of triglycerides is also known as the phosphatidic acid pathway, and it is mainly associated with the liver and adipose tissue. All membrane-localized enzymes are coloured dark green in the image. First, dihydroxyacetone phosphate (or glycerone phosphate) from glycolysis is used by the cytosolic enzyme glycerol-3-phosphate dehydrogenase [NAD(+)] to synthesize sn-glycerol 3-phosphate. Second, the mitochondrial outer membrane enzyme glycerol-3-phosphate acyltransferase esterifies an acyl-group to the sn-1 position of sn-glycerol 3-phosphate to form 1-acyl-sn-glycerol 3-phosphate (lysophosphatidic acid or LPA). The next three steps are localized to the endoplasmic reticulum membrane. The enzyme 1-acyl-sn-glycerol-3-phosphate acyltransferase converts LPA into phosphatidic acid (1,2-diacyl-sn-glycerol 3-phosphate) by esterifying an acyl-group to the sn-2 position of the glycerol backbone. Next, magnesium-dependent phosphatidate phosphatase catalyzes the conversion of phosphatidic acid into diacylglycerol. Last, the enzyme diacylglycerol O-acyltransferase synthesizes triacylglycerol from diacylglycerol and a fatty acyl-CoA.

Proteins
Glycerol-3-phosphate dehydrogenase [NAD(+)], cytoplasmic (GPD1, Q5EA88)

Metabolites
Anteisoheneicosanoyl-CoA; Anteisoheptadecanoyl-CoA; Coenzyme A; DG(a-21:0/a-17:0/0:0); Dihydroxyacetone phosphate; Glycerol 3-phosphate; Hydrogen Ion; LysoPA(a-21:0/0:0); NAD; NADH; PA(a-21:0/a-17:0); Phosphate; Tetradecanoyl-CoA ; TG(a-21:0/a-17:0/14:0); Water

Reactions among these elements
1. Dihydroxyacetone phosphate + NADH => Glycerol 3-phosphate + NAD; enzyme: Glycerol-3-phosphate dehydrogenase [NAD(+)], cytoplasmic (GPD1)
2. Anteisoheneicosanoyl-CoA + Glycerol 3-phosphate => Coenzyme A + LysoPA(a-21:0/0:0); enzyme: Glycerol-3-phosphate acyltransferase (GNPAT)
3. LysoPA(a-21:0/0:0) + Anteisoheptadecanoyl-CoA => Coenzyme A + PA(a-21:0/a-17:0); enzyme: 1-Acyl-sn-glycerol-3-phosphate acyltransferase (AGPAT1)
4. PA(a-21:0/a-17:0) + Water => DG(a-21:0/a-17:0/0:0) + Phosphate; enzyme: Phosphatidate phosphatase
5. DG(a-21:0/a-17:0/0:0) + Tetradecanoyl-CoA  => TG(a-21:0/a-17:0/14:0) + Coenzyme A; enzyme: Diacylglycerol O-acyltransferase

Pathway: De Novo Triacylglycerol Biosynthesis TG(a-21:0/a-17:0/14:0) (PW164381)